Gut microbiome atlas model msp_0429: Streptomycin biosynthesis
Organism: Alistipes timonensis (metagenomic species pangenome msp_0429)
7 reactions.
The model file names no subsystems; reactions are grouped by the subsystem or pathway that their identifiers have in BiGG, VMH, KEGG or MetaCyc, so a group may be only a fragment of its pathway.

1. ATP:D-glucose 6-phosphotransferase (rxn00216), EC 2.7.1.1, 2.7.1.2
   ATP + D-Glucose → ADP + D-glucose-6-phosphate  (cytosol)

2. myo-Inositol:NAD+ 2-oxidoreductase (rxn00879), EC 1.1.1.18
   NADH + H+ + 2-Inosose → NAD + L-Inositol  (cytosol)

3. 1D-myo-Inositol 3-phosphate phosphahydrolase (rxn00883), EC 3.1.3.25
   H2O + Inositol 3-phosphate → Phosphate + H+ + L-Inositol  (cytosol)

4. dTTP:alpha-D-glucose-1-phosphate thymidylyltransferase (rxn01675), EC 2.7.7.24, 2.7.7.33
   Glucose-1-phosphate + TTP ⇌ PPi + dTDPglucose  (cytosol)

5. dTDPglucose 4,6-hydro-lyase (rxn01997), EC 4.2.1.46
   dTDPglucose → H2O + dTDP-4-oxo-6-deoxy-D-glucose  (cytosol)

6. dTDP-4-dehydro-6-deoxy-D-glucose 3,5-epimerase (rxn02000), EC 5.1.3.13
   dTDP-4-oxo-6-deoxy-D-glucose ⇌ dTDP-4-oxo-L-rhamnose  (cytosol)

7. dTDP-6-deoxy-L-mannose:NADP+ 4-oxidoreductase (rxn02003), EC 1.1.1.133
   NADPH + H+ + dTDP-4-oxo-L-rhamnose → NADP + dTDP-rhamnose  (cytosol)